One subsystem of 1951976.0 (lanl/friendlyNets), a genome-scale metabolic model of Lachnospiraceae bacterium UBA1683: 5 reactions and 3 genes.
The model file names no subsystems; reactions are grouped by the subsystem or pathway that their identifiers have in BiGG, VMH, KEGG or MetaCyc, so a group may be only a fragment of its pathway.

1. Propanoyl-CoA:carbon-dioxide ligase (ADP-forming), EC 6.4.1.3
   Propionyl-CoA + ATP + H2CO3 -> D-methylmalonyl-CoA + ADP + Phosphate + H+  (cytosol)
   Genes: MCX4269263.1

2. L-Isoleucine:2-oxoglutarate aminotransferase, EC 2.6.1.42
   L-Isoleucine + 2-Oxoglutarate <-> 3MOP + L-Glutamate  (cytosol)
   Genes: MCX4267610.1

3. L-Valine:2-oxoglutarate aminotransferase, EC 2.6.1.42, 2.6.1.6
   L-Valine + 2-Oxoglutarate <-> L-Glutamate + 3-Methyl-2-oxobutanoate  (cytosol)
   Genes: MCX4267610.1

4. L-Leucine:2-oxoglutarate aminotransferase, EC 2.6.1.42, 2.6.1.6, 2.6.1.67
   2-Oxoglutarate + L-Leucine <-> 4MOP + L-Glutamate  (cytosol)
   Genes: MCX4267610.1

5. acetyl-CoA:propanoyl-CoA 2-C-acetyltransferase, EC 2.3.1.16, 2.3.1.9
   Acetyl-CoA + Propionyl-CoA <-> 2-Methylacetoacetyl-CoA + CoA  (cytosol)
   Genes: MCX4267576.1

Genes: MCX4269263.1, MCX4267610.1, MCX4267576.1

Subsystem: Valine, leucine and isoleucine degradation